# Propanoate metabolism - Sphingomonas sp. R1
KEGG pathway sprr00640
Organism: Sphingomonas sp. R1 (Prokaryotes > Bacteria > Alphaproteobacteria > Sphingomonas)
Projected from a reference pathway through KEGG orthologs, so not all of it need apply to this organism.
Only part of this genome's gene assignments is listed here.
Class: Metabolism > Carbohydrate metabolism

## Propanoyl-CoA metabolism, propanoyl-CoA => succinyl-CoA (module M00741, partly present)
1) Propanoyl-CoA => (S)-Methylmalonyl-CoA. Reaction R01859.
2) (S)-Methylmalonyl-CoA <=> (R)-Methylmalonyl-CoA. (R)-Methylmalonyl-CoA <=> (S)-Methylmalonyl-CoA (R02765, EC 5.1.99.1). Catalysed by methylmalonyl-CoA/ethylmalonyl-CoA epimerase: mce (OIM94_03620).
3) (R)-Methylmalonyl-CoA <=> Succinyl-CoA (R00833, EC 5.4.99.2). Catalysed by methylmalonyl-CoA mutase: scpA (OIM94_03615).

## Further reactions
* 3-Oxopropanoate => Acetyl-CoA. 3-Oxopropanoate + CoA + NAD+ <=> Acetyl-CoA + CO2 + NADH + H+ (R00705, EC 1.2.1.18, 1.2.1.27). Catalysed by malonate-semialdehyde dehydrogenase (acetylating) / methylmalonate-semialdehyde dehydrogenase: OIM94_08495.
* 3-Oxopropanoate => Acetyl-CoA. 3-Oxopropanoate + CoA + NADP+ <=> Acetyl-CoA + CO2 + NADPH + H+ (R00706, EC 1.2.1.18). Catalysed by malonate-semialdehyde dehydrogenase (acetylating) / methylmalonate-semialdehyde dehydrogenase: OIM94_08495.
* (Z)-But-2-ene-1,2,3-tricarboxylate <=> (2S,3R)-3-Hydroxybutane-1,2,3-tricarboxylate. (2S,3R)-3-Hydroxybutane-1,2,3-tricarboxylate <=> (Z)-But-2-ene-1,2,3-tricarboxylate + H2O (R04425, EC 4.2.1.99). Catalysed by aconitate hydratase A / 2-methylisocitrate dehydratase: acnA (OIM94_11105).
* (2S,3R)-3-Hydroxybutane-1,2,3-tricarboxylate <=> Succinate. (2S,3R)-3-Hydroxybutane-1,2,3-tricarboxylate <=> Pyruvate + Succinate (R00409, EC 4.1.3.30). Catalysed by isocitrate/methylisocitrate lyase: aceA (OIM94_10045).
* Propanoyl-CoA <=> Propionyladenylate. Propionyladenylate + CoA <=> AMP + Propanoyl-CoA (R00926, EC 6.2.1.1). Catalysed by acetyl-CoA synthetase: acs (OIM94_15720).
* Propionyladenylate <=> Propanoate. ATP + Propanoate <=> Diphosphate + Propionyladenylate (R01354, EC 6.2.1.1). Catalysed by acetyl-CoA synthetase: acs.
* Enzyme N6-(dihydrolipoyl)lysine => Enzyme N6-(lipoyl)lysine. Enzyme N6-(dihydrolipoyl)lysine + NAD+ <=> Enzyme N6-(lipoyl)lysine + NADH + H+ (R07618, EC 1.8.1.4). Catalysed by dihydrolipoyl dehydrogenase: lpdA (OIM94_10640), lpdA (OIM94_15990).
* Acetyl-CoA => Malonyl-CoA. ATP + Acetyl-CoA + HCO3- <=> ADP + Orthophosphate + Malonyl-CoA (R00742, EC 6.4.1.2). Catalysed by acetyl-CoA carboxylase, biotin carboxylase subunit: accC (OIM94_08840); acetyl-CoA carboxylase carboxyl transferase subunit beta: accD (OIM94_03915); acetyl-CoA carboxylase biotin carboxyl carrier protein: accB (OIM94_08835).
* (S)-Methylmalonate semialdehyde => Propanoyl-CoA. (S)-Methylmalonate semialdehyde + CoA + NAD+ <=> Propanoyl-CoA + CO2 + NADH + H+ (R00935, EC 1.2.1.27). Catalysed by malonate-semialdehyde dehydrogenase (acetylating) / methylmalonate-semialdehyde dehydrogenase: OIM94_08495.
* Succinate <=> Succinyl-CoA. ATP + Succinate + CoA <=> ADP + Orthophosphate + Succinyl-CoA (R00405, EC 6.2.1.5). Catalysed by succinyl-CoA synthetase alpha subunit: sucD (OIM94_10625); succinyl-CoA synthetase beta subunit: sucC (OIM94_11970).
